Generated by homology with MetaCyc database (JunGeng/Microbiota-D3): thiamine salvage IV (yeast)
Organism: Dorea longicatena DSM 13814
5 reactions and 3 genes.

- ATP + 5-(2-hydroxyethyl)-4-methylthiazole → ADP + H+ + 4-methyl-5-(2-phosphooxyethyl)thiazole in the system. hydroxyethylthiazole kinase (EC 2.7.1.50), encoded by thiM.
- 4-amino-2-methyl-5-(diphosphooxymethyl)pyrimidine + H+ + 4-methyl-5-(2-phosphooxyethyl)thiazole → diphosphate + thiamine phosphate in the system. TMP diphosphorylase;thiamine-phosphate diphosphorylase;thiamine monophosphate pyrophosphorylase;thiamine phosphate synthase (EC 2.5.1.3), encoded by WP_044920141.1.
- ATP + thiamine → AMP + H+ + thiamine diphosphate in the system. thiamine pyrophosphokinase (EC 2.7.6.2), encoded by NQ508_RS10010.
- ATP + 4-amino-2-methyl-5-pyrimidinemethanol → ADP + 4-amino-2-methyl-5-(phosphooxymethyl)pyrimidine + H+ in the system. HMP kinase;4-amino-2-methyl-5-hydroxymethylpyrimidine kinase;hydroxymethylpyrimidine (HMP) kinase (EC 2.7.1.49), encoded by WP_044920141.1.
- 4-amino-2-methyl-5-(phosphooxymethyl)pyrimidine + ATP → ADP + 4-amino-2-methyl-5-(diphosphooxymethyl)pyrimidine in the system. 4-amino-2-methyl-5-phosphomethylpyrimidine kinase;HMP-P kinase;4-amino-2-methyl-5-hydroxymethylpyrimidine phosphate kinase;hydroxymethylpyrimidine phosphate (HMP-P) kinase (EC 2.7.4.7), encoded by WP_044920141.1.